# Cardiolipin Biosynthesis CL(16:0/i-18:0/i-19:0/20:0) (SMP0283329)

Organism: Mus musculus
Category: Metabolite Pathway / Metabolic

## Description
Cardiolipin (CL) is an important component of the inner mitochondrial membrane where it constitutes about 20% of the total lipid composition. It is essential for the optimal function of numerous enzymes that are involved in mitochondrial energy metabolism (Wikipedia). Cardiolipin biosynthesis occurs mainly in the mitochondria, but there also exists an alternative synthesis route for CDP-diacylglycerol that takes place in the endoplasmic reticulum. This second route may supplement this pathway. All membrane-localized enzymes are coloured dark green in the image. First, dihydroxyacetone phosphate (or glycerone phosphate) from glycolysis is used by the cytosolic enzyme glycerol-3-phosphate dehydrogenase [NAD(+)] to synthesize sn-glycerol 3-phosphate. Second, the mitochondrial outer membrane enzyme glycerol-3-phosphate acyltransferase esterifies an acyl-group to the sn-1 position of sn-glycerol 3-phosphate to form 1-acyl-sn-glycerol 3-phosphate (lysophosphatidic acid or LPA). Third, the enzyme 1-acyl-sn-glycerol-3-phosphate acyltransferase converts LPA into phosphatidic acid (PA or 1,2-diacyl-sn-glycerol 3-phosphate) by esterifying an acyl-group to the sn-2 position of the glycerol backbone. PA is then transferred to the inner mitochondrial membrane to continue cardiolipin synthesis. Fourth, magnesium-dependent phosphatidate cytidylyltransferase catalyzes the conversion of PA into CDP-diacylglycerol. Fifth, CDP-diacylglycerol--glycerol-3-phosphate 3-phosphatidyltransferase synthesizes phosphatidylglycerophosphate (PGP). Sixth, phosphatidylglycerophosphatase and protein-tyrosine phosphatase dephosphorylates PGP to form phosphatidylglycerol (PG). Last, cardiolipin synthase catalyzes the synthesis of cardiolipin by transferring a phosphatidyl group from a second CDP-diacylglycerol to PG. It requires a divalent metal cation cofactor.

## References
PMID 3027100, PMID 3755721, PMID 3015943, PMID 1721057, PMID 16682971, PMID 16141072